Cardiolipin Biosynthesis CL(14:1(9Z)/14:1(9Z)/20:0/22:0) (SMP0009827, PW010685)

Organism: Saccharomyces cerevisiae
Category: Metabolite Pathway / Metabolic

Description
The biosynthesis of cardiolipin (CL) begins in the endoplasmic reticulum. Glycerone phosphate interacts with an NADPH resulting in the release of NADP and glycerol 3-phosphate. Glycerol 3-phosphate reacts with glycerol-3-phosphate O-acyltransferase resulting in the release of 1-acyl-sn-glycerol 3-phosphate (lysophosphatidic acid or LysoPA). The resulting compound reacts with an acyl-CoA via lysophosphatidate acyltransferase, resulting in the release of a phosphatidic acid (PA or 1,2-diacyl-sn-glycerol 3-phosphate). Phosphatidic acid is transported to the mitochondrial outer membrane. Once in, it gets transported into the mitochondrial inner membrane. The phosphatidic acid reacts with cytidine triphosphate through a phosphatidate cytidyltransferase resulting in the release of a CDP-diacylglycerol (CDP-DG). The resulting compound reacts with a glycerol 3-phosphate through a CDP-diacylglycerol-glycerol-3-phosphate 3-phosphatidyltransferase resulting in the release of cytidine monophosphate and phosphatidylglycerophosphate (PGP). PGP reacts with phosphatidylglycerophosphatase GEP4 resulting in the release of phosphatidylglycerol (PG). PG reacts with a CDP-DG through a cardiolipin synthase resulting in the release of CL and cytidine monophosphate. Cardiolipin remodelling begins with the removal of an acyl chain to form 1-monolysocardiolipin (1-MLCL) via the lipase Cld1p. This is followed by the enzyme Taz1p transferring an acyl chain from a phospholipid (e.g. phosphatidylcholine) to reform cardiolipin.

Proteins
Glycerol-3-phosphate O-acyltransferase 2 (GPT2, P36148); Glycerol-3-phosphate O-acyltransferase 1 (SCT1, P32784); acyl-CoA:lyso-phospholipid acyltransferase (ALE1, Q08548); Probable 1-acyl-sn-glycerol-3-phosphate acyltransferase (SLC1, P33333); Lipase 4 (TGL4, P36165); Lysophosphatidic acid:oleoyl-CoA acyltransferase 1 (LOA1, Q06508); Lipase 5 (TGL5, Q12043); CDP-diacylglycerol--glycerol-3-phosphate 3-phosphatidyltransferase (PGS1, P25578); Phosphatidate cytidylyltransferase, mitochondrial (TAM41, P53230); Phosphatidylglycerophosphatase GEP4, mitochondrial (GEP4, P38812); Protein UPS1, mitochondrial (UPS1, Q05776); Mitochondrial distribution and morphology protein 34 (MDM34, P53083); Phosphatidate cytidylyltransferase (CDS1, P38221); Mitochondrial distribution and morphology protein 35 (MDM35, O60200); Maintenance of mitochondrial morphology protein 1 (MMM1, P41800); Mitochondrial distribution and morphology protein 10 (MDM10, P18409); Mitochondrial distribution and morphology protein 12 (MDM12, Q92328); Cardiolipin synthase (CMP-forming) (CRD1, Q07560); lipase Cldp1 (CENPK1137D_3078, N1P9W4); transacylase Taz1p (CENPK1137D_1833, N1NWI7)

Metabolites
(2E)-Hexadecenoyl-CoA; 1-MLCL(0:0/16:0/16:0/16:0); 1-palmitoylglycerol 3-phosphate; 2-MLCL(16:0/16:0/16:0/0:0); CDP-DG(14:1(9Z)/14:1(9Z)); CDP-DG(20:0/22:0); CL(14:1(9Z)/14:1(9Z)/20:0/22:0); Coenzyme A; Cytidine monophosphate; Cytidine triphosphate; Glycerol 3-phosphate; Glycerone phosphate; Hydrogen Ion; NADP; NADPH; PA(14:1(9Z)/14:1(9Z)); PG(16:0/16:0); PGP(16:0/16:0); Palmityl-CoA; Phosphate; Pyrophosphate; Water

Reactions and transport
1. Hydrogen Ion + Glycerone phosphate + NADPH => NADP + Glycerol 3-phosphate
2. (2E)-Hexadecenoyl-CoA + Glycerol 3-phosphate => Coenzyme A + 1-palmitoylglycerol 3-phosphate; catalysed by Glycerol-3-phosphate O-acyltransferase (GPT2, SCT1)
3. Palmityl-CoA + 1-palmitoylglycerol 3-phosphate => Coenzyme A + PA(14:1(9Z)/14:1(9Z)); catalysed by oleoyl-CoA: lysophosphatidate acyltransferase (LOA1, ALE1, TGL4, SLC1, TGL5)
4. Transport: PA(14:1(9Z)/14:1(9Z)) [Mitochondrial Outer Membrane] => PA(14:1(9Z)/14:1(9Z)) [Inner Membrane]; transporter: Ups1/Mdm35p heterodimer (UPS1, MDM35)
5. Transport: PA(14:1(9Z)/14:1(9Z)) [Endoplasmic Reticulum] => PA(14:1(9Z)/14:1(9Z)) [Mitochondrial Outer Membrane]; transporter: ERMES COMPLEX (MMM1, MDM12, MDM10, MDM34)
6. Cytidine triphosphate + Hydrogen Ion + PA(14:1(9Z)/14:1(9Z)) => CDP-DG(14:1(9Z)/14:1(9Z)) + Pyrophosphate; catalysed by Phosphatidate cytidylyltransferase (CDS1, TAM41); EC 2.7.7.41
7. CDP-DG(14:1(9Z)/14:1(9Z)) + Glycerol 3-phosphate => Cytidine monophosphate + PGP(16:0/16:0) + Hydrogen Ion; catalysed by CDP-diacylglycerol--glycerol-3-phosphate 3-phosphatidyltransferase (PGS1); EC 2.7.8.5
8. Water + PGP(16:0/16:0) => PG(16:0/16:0) + Phosphate; catalysed by Phosphatidylglycerophosphatase GEP4, mitochondrial (GEP4); EC 3.1.3.27
9. PG(16:0/16:0) + CDP-DG(20:0/22:0) => Cytidine monophosphate + Hydrogen Ion + CL(14:1(9Z)/14:1(9Z)/20:0/22:0); catalysed by Cardiolipin synthase (CMP-forming) (CRD1); EC 2.7.8.41
10. CL(14:1(9Z)/14:1(9Z)/20:0/22:0) => CL(14:1(9Z)/14:1(9Z)/20:0/22:0) (the change is not specified)
11. CL(14:1(9Z)/14:1(9Z)/20:0/22:0) => 1-MLCL(0:0/16:0/16:0/16:0); catalysed by lipase Cldp1 (CENPK1137D_3078)
12. 1-MLCL(0:0/16:0/16:0/16:0) => 2-MLCL(16:0/16:0/16:0/0:0)
13. 2-MLCL(16:0/16:0/16:0/0:0) => 2-MLCL(16:0/16:0/16:0/0:0) (the change is not specified)
14. 2-MLCL(16:0/16:0/16:0/0:0) => CL(14:1(9Z)/14:1(9Z)/20:0/22:0); catalysed by transacylase Taz1p (CENPK1137D_1833)

References
PMID 8196651, PMID 7961476, PMID 15210723, PMID 7476212, PMID 8789261, PMID 9169874, PMID 11544256, PMID 8196765, PMID 24374639, PMID 7608137, PMID 1332308, PMID 8972579, PMID 8203164